# Metabolic pathways - Thauera humireducens SgZ-1 (part 6 of 8)
KEGG pathway thu01100
Organism: Thauera humireducens SgZ-1 (Prokaryotes > Bacteria > Betaproteobacteria > Thauera)
The steps and any description are KEGG's general ones. This genome's genes are matched to them by orthology.

Further reactions:
- D-Glyceraldehyde <=> D-Glycerate. D-Glyceraldehyde + H2O + Oxidized ferredoxin <=> D-Glycerate + H+ + Reduced ferredoxin (R08571, EC 1.2.7.5). Catalysed by aldehyde:ferredoxin oxidoreductase: AC731_009575.
- 3-(4-Hydroxyphenyl)pyruvate <=> Homogentisate. 3-(4-Hydroxyphenyl)pyruvate + Oxygen <=> Homogentisate + CO2 (R02521, EC 1.13.11.27). Catalysed by 4-hydroxyphenylpyruvate dioxygenase: AC731_016910.
- Propanoyl-CoA <=> Propenoyl-CoA. Electron-transferring flavoprotein + Propanoyl-CoA <=> Reduced electron-transferring flavoprotein + Propenoyl-CoA (R04432, EC 1.3.8.1). Catalysed by butyryl-CoA dehydrogenase: AC731_016770.
- O-Phospho-L-homoserine <=> L-Threonine. O-Phospho-L-homoserine + H2O <=> L-Threonine + Orthophosphate (R01466, EC 4.2.3.1). Catalysed by threonine synthase: AC731_006120.
- 2-Hydroxy-5-carboxymethylmuconate semialdehyde <=> 5-Carboxymethyl-2-hydroxymuconate. 2-Hydroxy-5-carboxymethylmuconate semialdehyde + NAD+ + H2O <=> 5-Carboxymethyl-2-hydroxymuconate + NADH + H+ (R04418, EC 1.1.1.312). Catalysed by 2-hydroxy-4-carboxymuconate semialdehyde hemiacetal dehydrogenase: AC731_016815.
- 2,3-Dihydroxy-p-cumate <=> 2-Hydroxy-3-carboxy-6-oxo-7-methylocta-2,4-dienoate. 2,3-Dihydroxy-p-cumate + Oxygen <=> 2-Hydroxy-3-carboxy-6-oxo-7-methylocta-2,4-dienoate (R05248, EC 1.13.11.-). Catalysed by 2,3-dihydroxy-p-cumate/2,3-dihydroxybenzoate 3,4-dioxygenase: AC731_007265.
- 2-Hydroxy-3-carboxy-6-oxo-7-methylocta-2,4-dienoate <=> 2-Hydroxy-6-oxo-7-methylocta-2,4-dienoate. 2-Hydroxy-3-carboxy-6-oxo-7-methylocta-2,4-dienoate <=> 2-Hydroxy-6-oxo-7-methylocta-2,4-dienoate + CO2 (R05377, EC 4.1.1.-). Catalysed by HCOMODA/2-hydroxy-3-carboxy-muconic semialdehyde decarboxylase: AC731_007260.
- 1-Dephospho-KDO2-lipid A <=> 1-PEtN-KDO2-lipid A. Phosphatidylethanolamine + 1-Dephospho-KDO2-lipid A <=> Diacylglycerol + 1-PEtN-KDO2-lipid A (R12202, EC 2.7.8.43). Catalysed by lipid A ethanolaminephosphotransferase: AC731_005885.
- L-Serine <=> Pyruvate. L-Serine <=> Pyruvate + Ammonia (R00220, EC 4.3.1.17, 4.3.1.19). Catalysed by L-serine dehydratase: AC731_017045; threonine dehydratase: AC731_016610.
- 8-Amino-7-(carboxyamino)nonanoate <=> Dethiobiotin. 8-Amino-7-(carboxyamino)nonanoate + ATP <=> Dethiobiotin + ADP + Orthophosphate (R12934, EC 6.3.3.3). Catalysed by dethiobiotin synthetase: AC731_009650.
- CDP-4-dehydro-6-deoxy-D-glucose <=> CDP-4-dehydro-3,6-dideoxy-D-glucose. CDP-4-dehydro-3,6-dideoxy-D-glucose + NAD+ + H2O <=> CDP-4-dehydro-6-deoxy-D-glucose + NADH + H+ (R03391, EC 1.17.1.1). Catalysed by CDP-4-dehydro-6-deoxyglucose reductase, E3: AC731_012940.
- CDP-4-dehydro-6-deoxy-D-glucose <=> CDP-4-dehydro-3,6-dideoxy-D-glucose. CDP-4-dehydro-3,6-dideoxy-D-glucose + NADP+ + H2O <=> CDP-4-dehydro-6-deoxy-D-glucose + NADPH + H+ (R03392, EC 1.17.1.1). Catalysed by CDP-4-dehydro-6-deoxyglucose reductase, E3: AC731_012940.
- 1D-myo-Inositol 3-phosphate <=> myo-Inositol. 1D-myo-Inositol 3-phosphate + H2O <=> myo-Inositol + Orthophosphate (R01187, EC 3.1.3.25). Catalysed by myo-inositol-1(or 4)-monophosphatase: AC731_005240, AC731_009990.
- (S)-Malate <=> Pyruvate + CO2. (S)-Malate + NADP+ <=> Pyruvate + CO2 + NADPH + H+ (R00216, EC 1.1.1.40). Catalysed by malate dehydrogenase (oxaloacetate-decarboxylating)(NADP+): AC731_010595, AC731_011085.
- UDP-alpha-D-galactose <=> UDP-glucose. UDP-glucose <=> UDP-alpha-D-galactose (R00291, EC 5.1.3.2). Catalysed by UDP-glucose 4-epimerase: AC731_011460.
- 1-Acyl-sn-glycerol 3-phosphate <=> Phosphatidate. Phosphatidate + CoA <=> 1-Acyl-sn-glycerol 3-phosphate + Acyl-CoA (R02241, EC 2.3.1.51). Catalysed by 1-acyl-sn-glycerol-3-phosphate acyltransferase: AC731_017930, AC731_018395.
- Succinate semialdehyde <=> Succinate. Succinate semialdehyde + NAD+ + H2O <=> Succinate + NADH + H+ (R00713, EC 1.2.1.16). Catalysed by succinate-semialdehyde dehydrogenase / glutarate-semialdehyde dehydrogenase: gabD.
- Succinate semialdehyde <=> Succinate. Succinate semialdehyde + NADP+ + H2O <=> Succinate + NADPH + H+ (R00714, EC 1.2.1.16, 1.2.1.79). Catalysed by succinate-semialdehyde dehydrogenase / glutarate-semialdehyde dehydrogenase: gabD.
- Prephenate <=> L-Arogenate. Oxaloacetate + L-Arogenate <=> L-Aspartate + Prephenate (R01731, EC 2.6.1.57). Catalysed by aromatic-amino-acid transaminase: AC731_006860.
- alpha-D-Glucose 6-phosphate <=> D-Glucose 1-phosphate. D-Glucose 1-phosphate <=> alpha-D-Glucose 6-phosphate (R00959, EC 5.4.2.2). Catalysed by phosphoglucomutase: AC731_004155; phosphomannomutase / phosphoglucomutase: AC731_019195.
- Siroheme <=> 12,18-Didecarboxysiroheme. Siroheme <=> 12,18-Didecarboxysiroheme + 2 CO2 (R12000, EC 4.1.1.111). Catalysed by siroheme decarboxylase: AC731_006315, AC731_006320, AC731_006325.
- L-Arogenate <=> L-Phenylalanine. L-Arogenate <=> L-Phenylalanine + H2O + CO2 (R00691, EC 4.2.1.51). Catalysed by chorismate mutase / prephenate dehydratase: AC731_000840.
- Methanol <=> Formaldehyde. Methanol + 2 Ferricytochrome cL <=> Formaldehyde + 2 Ferrocytochrome cL + 2 H+ (R01146, EC 1.1.2.10). Catalysed by lanthanide-dependent methanol dehydrogenase: AC731_004820.
- UDP-N-acetyl-alpha-D-glucosamine <=> UDP-N-acetyl-D-mannosamine (R00420, EC 5.1.3.14). Catalysed by UDP-N-acetylglucosamine 2-epimerase (non-hydrolysing): AC731_011305.
- Hexadecanoic acid <=> Palmitoyl-CoA. ATP + Hexadecanoic acid + CoA <=> AMP + Palmitoyl-CoA + Diphosphate (R01280, EC 6.2.1.3). Catalysed by long-chain-fatty-acid---CoA ligase: AC731_000675, AC731_011760, AC731_017830.
- Ubiquinone + NADH + H+ => Ubiquinol + NAD+. Ubiquinone + NADH + H+ + 4 H+ <=> Ubiquinol + NAD+ + 4 H+ (R11945, EC 7.1.1.2). Catalysed by NADH-quinone oxidoreductase subunit A: AC731_002095; NADH-quinone oxidoreductase subunit B: AC731_002100; NADH-quinone oxidoreductase subunit C: AC731_002105; NADH-quinone oxidoreductase subunit D: AC731_002110; NADH-quinone oxidoreductase subunit E: AC731_002115; NADH-quinone oxidoreductase subunit F: AC731_002120; NADH-quinone oxidoreductase subunit G: AC731_002125; NADH-quinone oxidoreductase subunit H: AC731_002130; NADH-quinone oxidoreductase subunit I: AC731_002135; NADH-quinone oxidoreductase subunit J: AC731_002140; NADH-quinone oxidoreductase subunit K: AC731_002145; NADH-quinone oxidoreductase subunit L: AC731_002150; NADH-quinone oxidoreductase subunit M: AC731_002155; NADH-quinone oxidoreductase subunit N: AC731_002160.
- D-Ribose 5-phosphate <=> 5-Phospho-alpha-D-ribose 1-diphosphate. ATP + D-Ribose 5-phosphate <=> AMP + 5-Phospho-alpha-D-ribose 1-diphosphate (R01049, EC 2.7.6.1). Catalysed by ribose-phosphate pyrophosphokinase: AC731_012215, AC731_012345, AC731_015980.
- Thiosulfate <=> Sulfate. Thiosulfate + 5 H2O + 8 Ferricytochrome c <=> 2 Sulfate + 8 Ferrocytochrome c + 10 H+ (R10151). Catalysed by L-cysteine S-thiosulfotransferase: AC731_000130, AC731_002730; L-cysteine S-thiosulfotransferase: AC731_000135, AC731_002725; S-sulfosulfanyl-L-cysteine sulfohydrolase: AC731_000140; sulfane dehydrogenase subunit SoxC: AC731_000110; sulfur-oxidizing protein SoxY: AC731_000120, AC731_002740, AC731_004790, AC731_009680; sulfur-oxidizing protein SoxZ: AC731_000125, AC731_002735; S-disulfanyl-L-cysteine oxidoreductase SoxD: AC731_000115.
- Hydrogen sulfide <=> Sulfur. Hydrogen sulfide + 2 Ferricytochrome c <=> Sulfur + 2 Ferrocytochrome c + 2 H+ (R09499, EC 1.8.2.3). Catalysed by sulfide dehydrogenase [flavocytochrome c] flavoprotein chain: AC731_000095, AC731_002570; cytochrome subunit of sulfide dehydrogenase: AC731_000100, AC731_002565.
- 2-Oxoadipate <=> Glutaryl-CoA. 2-Oxoadipate + CoA + NAD+ <=> Glutaryl-CoA + CO2 + NADH + H+ (R01933, EC 1.2.1.-). Catalysed by dihydrolipoyl dehydrogenase: AC731_001360, AC731_003335; 2-oxoglutarate dehydrogenase E2 component (dihydrolipoamide succinyltransferase): AC731_003330.
- 3-Dehydroshikimate <=> 3,4-Dihydroxybenzoate. 3-Dehydroshikimate <=> 3,4-Dihydroxybenzoate + H2O (R01627, EC 4.2.1.118). Catalysed by 3-dehydroshikimate dehydratase: AC731_016920.
- Malonyl-[acyl-carrier protein] + Hexadecanoyl-[acp] <=> 3-Oxostearoyl-[acp]. Hexadecanoyl-[acp] + Malonyl-[acyl-carrier protein] <=> 3-Oxostearoyl-[acp] + Acyl-carrier protein + CO2 (R07762, EC 2.3.1.179). Catalysed by 3-oxoacyl-[acyl-carrier-protein] synthase II: AC731_006785.
- 3-Oxostearoyl-[acp] <=> (3R)-3-Hydroxyoctadecanoyl-[acyl-carrier protein]. 3-Oxostearoyl-[acp] + NADPH + H+ <=> (3R)-3-Hydroxyoctadecanoyl-[acyl-carrier protein] + NADP+ (R07763, EC 1.1.1.100). Catalysed by 3-oxoacyl-[acyl-carrier protein] reductase: fabG, AC731_008460, AC731_016990.
- (3R)-3-Hydroxyoctadecanoyl-[acyl-carrier protein] <=> (2E)-Octadecenoyl-[acp]. (3R)-3-Hydroxyoctadecanoyl-[acyl-carrier protein] <=> (2E)-Octadecenoyl-[acp] + H2O (R07764, EC 2.3.1.-, 4.2.1.-). Catalysed by 3-hydroxyacyl-[acyl-carrier-protein] dehydratase: AC731_005050.
- (2E)-Octadecenoyl-[acp] <=> Octadecanoyl-[acyl-carrier protein]. (2E)-Octadecenoyl-[acp] + NADH + H+ <=> Octadecanoyl-[acyl-carrier protein] + NAD+ (R07765, EC 1.3.1.9). Catalysed by enoyl-[acyl-carrier protein] reductase I: AC731_004050, AC731_007450.
- Retinol <=> Retinal. Retinol + NAD+ <=> Retinal + NADH + H+ (R02124, EC 1.1.1.1). Catalysed by S-(hydroxymethyl)glutathione dehydrogenase / alcohol dehydrogenase: AC731_015395; alcohol dehydrogenase, propanol-preferring: AC731_005630.
- CoA <=> Acyl-carrier protein. CoA + Apo-[acyl-carrier protein] <=> Adenosine 3',5'-bisphosphate + Acyl-carrier protein (R01625, EC 2.7.8.7). Catalysed by holo-[acyl-carrier protein] synthase: AC731_006705.
- Acyl-carrier protein <=> Pantetheine 4'-phosphate. Acyl-carrier protein + H2O <=> Pantetheine 4'-phosphate + Apo-[acyl-carrier protein] (R01623, EC 3.1.4.14). Catalysed by acyl carrier protein phosphodiesterase: AC731_019045.
- Acetyl-CoA <=> Malonyl-CoA. Malonyl-CoA <=> Acetyl-CoA + CO2 (R00233, EC 4.1.1.9). Catalysed by malonyl-CoA decarboxylase: AC731_012025.
- Acetoacetyl-CoA <=> Acetoacetate. ATP + Acetoacetate + CoA <=> AMP + Diphosphate + Acetoacetyl-CoA (R01357, EC 6.2.1.16). Catalysed by acetoacetyl-CoA synthetase: AC731_007530.
- Acetoacetyl-CoA <=> (S)-3-Hydroxybutanoyl-CoA. (S)-3-Hydroxybutanoyl-CoA + NADP+ <=> Acetoacetyl-CoA + NADPH + H+ (R01976, EC 1.1.1.157). Catalysed by 3-hydroxybutyryl-CoA dehydrogenase: AC731_000650.
- (S)-3-Hydroxybutanoyl-CoA <=> (R)-3-Hydroxybutanoyl-CoA (R03276, EC 5.1.2.3). Catalysed by 3-hydroxyacyl-CoA dehydrogenase / enoyl-CoA hydratase / 3-hydroxybutyryl-CoA epimerase: AC731_008120, AC731_017405.
- (R)-3-Hydroxybutanoyl-CoA <=> Poly-beta-hydroxybutyrate. n (R)-3-Hydroxybutanoyl-CoA <=> Poly-beta-hydroxybutyrate + n CoA (R04254, EC 2.3.1.304). Catalysed by poly[(R)-3-hydroxyalkanoate] polymerase subunit PhaC: AC731_000275, AC731_000585, AC731_016740.
- Propanoyl-CoA <=> Propanoyl phosphate. Propanoyl-CoA + Orthophosphate <=> Propanoyl phosphate + CoA (R00921, EC 2.3.1.8). Catalysed by phosphate acetyltransferase: AC731_016120, AC731_017635.
- Propanoyl-CoA <=> 2-Methylacetoacetyl-CoA. Propanoyl-CoA + Acetyl-CoA <=> CoA + 2-Methylacetoacetyl-CoA (R00927, EC 2.3.1.16). Catalysed by acetyl-CoA acyltransferase: AC731_008310, AC731_008475, AC731_017425, AC731_017845.
- 2,5-Dichloro-4-oxohex-2-enedioate <=> 2,5-Dichloro-carboxymethylenebut-2-en-4-olide. 2,5-Dichloro-carboxymethylenebut-2-en-4-olide + H2O <=> 2,5-Dichloro-4-oxohex-2-enedioate (R06835, EC 3.1.1.45). Catalysed by carboxymethylenebutenolidase: AC731_017225.
- L-Glutamate <=> L-Glutamine. L-Glutamine + H2O <=> L-Glutamate + Ammonia (R00256, EC 6.3.5.5). Catalysed by carbamoyl-phosphate synthase large subunit: carB; carbamoyl-phosphate synthase small subunit: AC731_002020.
- L-Glutamate <=> D-Glutamate (R00260, EC 5.1.1.3). Catalysed by glutamate racemase: AC731_019365.
- 2-Oxoglutarate <=> L-Glutamate. 2 L-Glutamate + NADP+ <=> L-Glutamine + 2-Oxoglutarate + NADPH + H+ (R00114, EC 1.4.1.13). Catalysed by glutamate synthase (NADPH) large chain: AC731_017585; glutamate synthase (NADPH) small chain: gltD.
- L-Glutamate <=> (S)-1-Pyrroline-5-carboxylate. (S)-1-Pyrroline-5-carboxylate + NAD+ + 2 H2O <=> L-Glutamate + NADH + H+ (R00707, EC 1.2.1.88). Catalysed by RHH-type transcriptional regulator, proline utilization regulon repressor / proline dehydrogenase / delta 1-pyrroline-5-carboxylate dehydrogenase: putA.
- 2-Oxoglutarate <=> L-Glutamate. L-Glutamate + NAD+ + H2O <=> 2-Oxoglutarate + Ammonia + NADH + H+ (R00243, EC 1.4.1.3). Catalysed by glutamate dehydrogenase (NAD(P)+): AC731_017035.
- Glyoxylate <=> 2-Hydroxy-3-oxopropanoate. 2 Glyoxylate <=> 2-Hydroxy-3-oxopropanoate + CO2 (R00013, EC 4.1.1.47). Catalysed by tartronate-semialdehyde synthase: AC731_008415.
- L-erythro-4-Hydroxyglutamate <=> L-1-Pyrroline-3-hydroxy-5-carboxylate. L-1-Pyrroline-3-hydroxy-5-carboxylate + NAD+ + 2 H2O <=> L-erythro-4-Hydroxyglutamate + NADH + H+ (R04444, EC 1.2.1.88). Catalysed by RHH-type transcriptional regulator, proline utilization regulon repressor / proline dehydrogenase / delta 1-pyrroline-5-carboxylate dehydrogenase: putA.
- L-erythro-4-Hydroxyglutamate <=> L-1-Pyrroline-3-hydroxy-5-carboxylate. L-1-Pyrroline-3-hydroxy-5-carboxylate + NADP+ + 2 H2O <=> L-erythro-4-Hydroxyglutamate + NADPH + H+ (R04445, EC 1.2.1.88). Catalysed by RHH-type transcriptional regulator, proline utilization regulon repressor / proline dehydrogenase / delta 1-pyrroline-5-carboxylate dehydrogenase: putA.
- L-erythro-4-Hydroxyglutamate <=> L-4-Hydroxyglutamate semialdehyde. L-erythro-4-Hydroxyglutamate + NADH + H+ <=> L-4-Hydroxyglutamate semialdehyde + NAD+ + H2O (R05051, EC 1.2.1.88). Catalysed by RHH-type transcriptional regulator, proline utilization regulon repressor / proline dehydrogenase / delta 1-pyrroline-5-carboxylate dehydrogenase: putA.
- (4R)-4-Hydroxy-2-oxoglutarate <=> L-erythro-4-Hydroxyglutamate. D-Aspartate + (4R)-4-Hydroxy-2-oxoglutarate <=> Oxaloacetate + L-erythro-4-Hydroxyglutamate (R05053, EC 2.6.1.21). Catalysed by D-alanine transaminase: AC731_013950.
- Glyoxylate <=> Glycolate. Glycolate + Acceptor <=> Glyoxylate + Reduced acceptor (R00476, EC 1.1.99.14). Catalysed by glycolate dehydrogenase FAD-linked subunit: AC731_004245; glycolate dehydrogenase FAD-binding subunit: glcE; glycolate dehydrogenase iron-sulfur subunit: glcF.
- Hydroxypyruvate <=> 2-Hydroxy-3-oxopropanoate (R01394, EC 5.3.1.22). Catalysed by hydroxypyruvate isomerase: AC731_008420.
- Glycine <=> L-Threonine. L-Threonine <=> Glycine + Acetaldehyde (R00751, EC 4.1.2.48). Catalysed by threonine aldolase: AC731_001845.
- Ammonia <=> Hydroxylamine. Ammonia + NAD+ + H2O <=> Hydroxylamine + NADH + H+ (R00143, EC 1.7.99.1). Catalysed by nitrite reductase (NO-forming) / hydroxylamine reductase: AC731_002330, AC731_006355.
- Acetate <=> Acetyl-CoA. ATP + Acetate + CoA <=> ADP + Acetyl-CoA + Orthophosphate (R00229, EC 6.2.1.13). Catalysed by acetate---CoA ligase (ADP-forming): AC731_014140.
- Acetate <=> Acetyl adenylate. ATP + Acetate <=> Diphosphate + Acetyl adenylate (R00316, EC 6.2.1.1). Catalysed by acetyl-CoA synthetase: AC731_003990, AC731_018930, AC731_019020.
- Acetyl adenylate <=> Acetyl-CoA. Acetyl adenylate + CoA <=> AMP + Acetyl-CoA (R00236, EC 6.2.1.1). Catalysed by acetyl-CoA synthetase: AC731_003990, AC731_018930, AC731_019020.
- Acetaldehyde <=> Acetate. Acetaldehyde + NAD+ + H2O <=> Acetate + NADH + H+ (R00710, EC 1.2.1.3). Catalysed by alcohol / (R,R)-butanediol / aldehyde dehydrogenase: AC731_010945.
- Acetaldehyde <=> Acetate. Acetaldehyde + NADP+ + H2O <=> Acetate + NADPH + H+ (R00711, EC 1.2.1.-). Catalysed by aldehyde dehydrogenase: AC731_009595.
- Acetyl phosphate <=> Acetate. Acetyl phosphate + H2O <=> Acetate + Orthophosphate (R00317, EC 3.6.1.7). Catalysed by acylphosphatase: AC731_010570.
- Pyruvate <=> Acetyl-CoA. Pyruvate + CoA + NAD+ <=> Acetyl-CoA + CO2 + NADH + H+ (R00209, EC 1.2.1.104). Catalysed by pyruvate dehydrogenase E1 component subunit beta: AC731_019030; pyruvate dehydrogenase E1 component: aceE (AC731_001370); dihydrolipoyl dehydrogenase: AC731_001360, AC731_003335; pyruvate dehydrogenase E2 component (dihydrolipoyllysine-residue acetyltransferase): AC731_001365, AC731_019035.
- Pyruvate <=> L-Cysteine. L-Cysteine + H2O <=> Hydrogen sulfide + Pyruvate + Ammonia (R00782, EC 4.4.1.13). Catalysed by cysteine-S-conjugate beta-lyase: AC731_012730.
- L-Cystine <=> Thiocysteine. L-Cystine + H2O <=> Pyruvate + Ammonia + Thiocysteine (R02408, EC 4.4.1.13). Catalysed by cysteine-S-conjugate beta-lyase: AC731_012730.
- Pyruvate <=> D-Alanine. D-Alanine + 2-Oxoglutarate <=> Pyruvate + D-Glutamate (R01148, EC 2.6.1.21). Catalysed by D-alanine transaminase: AC731_013950.
- D-Alanine <=> D-Alanyl-D-alanine. ATP + 2 D-Alanine <=> ADP + Orthophosphate + D-Alanyl-D-alanine (R01150, EC 6.3.2.4). Catalysed by D-alanine-D-alanine ligase: AC731_018545.
- Pyruvate <=> D-Alanine. D-Amino acid + Pyruvate <=> 2-Oxo acid + D-Alanine (R01344, EC 2.6.1.21). Catalysed by D-alanine transaminase: AC731_013950.
- Pyruvate <=> Mercaptopyruvate. Mercaptopyruvate + Thioredoxin <=> Hydrogen sulfide + Pyruvate + Thioredoxin disulfide (R03105, EC 2.8.1.2). Catalysed by thiosulfate/3-mercaptopyruvate sulfurtransferase: AC731_015665.
- L-Cysteine + [Enzyme]-cysteine <=> [Enzyme]-S-sulfanylcysteine. [Enzyme]-cysteine + L-Cysteine <=> [Enzyme]-S-sulfanylcysteine + L-Alanine (R07460, EC 2.8.1.7). Catalysed by cysteine desulfurase: AC731_005215, AC731_005220.
- Sulfoacetaldehyde <=> Acetyl phosphate. Sulfoacetaldehyde + Orthophosphate <=> Acetyl phosphate + Sulfite (R05651, EC 2.3.3.15). Catalysed by sulfoacetaldehyde acetyltransferase: AC731_016115, AC731_016185.
- Taurine <=> Sulfoacetaldehyde. Taurine + H2O + 2 Ferricytochrome c <=> Sulfoacetaldehyde + Ammonia + 2 Ferrocytochrome c + 2 H+ (R01685, EC 1.4.2.-). Catalysed by taurine dehydrogenase small subunit: AC731_016215; taurine dehydrogenase large subunit: AC731_016220.
- Methylglyoxal <=> Hydroxyacetone. Methylglyoxal + NADPH + H+ <=> Hydroxyacetone + NADP+ (R02528, EC 1.1.1.-). Catalysed by NADP-dependent alcohol dehydrogenase: AC731_002940.
- Phosphoenolpyruvate <=> Pyruvate. Nucleoside triphosphate + Pyruvate <=> NDP + Phosphoenolpyruvate (R02320, EC 2.7.1.40). Catalysed by pyruvate kinase: AC731_008445, AC731_010020.
- Phosphoenolpyruvate <=> Enolpyruvoyl-2-diphospho-5'-guanosine. Phosphoenolpyruvate + GTP <=> Enolpyruvoyl-2-diphospho-5'-guanosine + Diphosphate (R12646, EC 2.7.7.105). Catalysed by 2-phospho-L-lactate/phosphoenolpyruvate guanylyltransferase: AC731_008660.
- Enolpyruvoyl-2-diphospho-5'-guanosine <=> Dehydro coenzyme F420-0. Enolpyruvoyl-2-diphospho-5'-guanosine + 7,8-Didemethyl-8-hydroxy-5-deazariboflavin <=> GMP + Dehydro coenzyme F420-0 (R12648, EC 2.7.8.28). Catalysed by LPPG:FO 2-phospho-L-lactate transferase: AC731_008655.
- Oxaloacetate <=> L-Aspartate. L-Aspartate + H2O + Oxygen <=> Oxaloacetate + Ammonia + Hydrogen peroxide (R00357, EC 1.4.3.16). Catalysed by L-aspartate oxidase: AC731_006775.
- Glyoxylate <=> Glycolate. Glycolate + NAD+ <=> Glyoxylate + NADH + H+ (R00717, EC 1.1.1.29). Catalysed by glycerate dehydrogenase: AC731_016100.
- 2-Oxoglutarate <=> Succinyl-CoA. 2-Oxoglutarate + CoA + NAD+ <=> Succinyl-CoA + CO2 + NADH + H+ (R08549, EC 1.2.1.105). Catalysed by 2-oxoglutarate dehydrogenase E1 component: sucA; dihydrolipoyl dehydrogenase: AC731_001360, AC731_003335; 2-oxoglutarate dehydrogenase E2 component (dihydrolipoamide succinyltransferase): AC731_003330.
- 5'-Methylthioadenosine <=> 5'-S-Methyl-5'-thioinosine. 5'-Methylthioadenosine + H2O <=> 5'-S-Methyl-5'-thioinosine + Ammonia (R09660, EC 3.5.4.31). Catalysed by 5-methylthioadenosine/S-adenosylhomocysteine deaminase: AC731_001970.
- 5'-S-Methyl-5'-thioinosine <=> S-Methyl-5-thio-D-ribose 1-phosphate. 5'-S-Methyl-5'-thioinosine + Orthophosphate <=> Hypoxanthine + S-Methyl-5-thio-D-ribose 1-phosphate (R09668, EC 2.4.2.44). Catalysed by 5'-methylthioinosine phosphorylase: AC731_005125.
- Succinate semialdehyde <=> 2,4-Dihydroxyhept-2-enedioate. Succinate semialdehyde + Pyruvate <=> 2,4-Dihydroxyhept-2-enedioate (R01647, EC 4.1.2.52). Catalysed by 4-hydroxy-2-oxoheptanedioate aldolase: AC731_014335.
- 2-Hydroxy-6-oxoocta-2,4,7-trienoate <=> 3-Vinylcatechol. 3-Vinylcatechol + Oxygen <=> 2-Hydroxy-6-oxoocta-2,4,7-trienoate (R05404, EC 1.13.11.2). Catalysed by catechol 2,3-dioxygenase: AC731_001790.
- 2-Methylpropanoyl-CoA <=> 2-Methylprop-2-enoyl-CoA. 2-Methylpropanoyl-CoA + Acceptor <=> 2-Methylprop-2-enoyl-CoA + Reduced acceptor (R02661, EC 1.3.8.1, 1.3.8.7). Catalysed by butyryl-CoA dehydrogenase: AC731_016770; acyl-CoA dehydrogenase: AC731_017840.
- 2-Methylprop-2-enoyl-CoA <=> (S)-3-Hydroxyisobutyryl-CoA. 2-Methylprop-2-enoyl-CoA + H2O <=> (S)-3-Hydroxyisobutyryl-CoA (R04224, EC 4.2.1.17). Catalysed by enoyl-CoA hydratase: AC731_008815, AC731_017945; 3-hydroxyacyl-CoA dehydrogenase / enoyl-CoA hydratase / 3-hydroxybutyryl-CoA epimerase: AC731_008120, AC731_017405.
- (9Z,12Z,15Z)-Octadecatrienoic acid <=> Phosphatidylcholine. Phosphatidylcholine + H2O <=> 1-Acyl-sn-glycero-3-phosphocholine + (9Z,12Z,15Z)-Octadecatrienoic acid (R07859, EC 3.1.1.4). Catalysed by phospholipase A1/A2: AC731_010590.
- (9Z,12Z,15Z)-Octadecatrienoic acid <=> Phosphatidylcholine. Phosphatidylcholine + H2O <=> 2-Acyl-sn-glycero-3-phosphocholine + (9Z,12Z,15Z)-Octadecatrienoic acid (R07860, EC 3.1.1.32). Catalysed by phospholipase A1/A2: AC731_010590.
- D-Phenylalanine <=> Phenylpyruvate. D-Phenylalanine + H2O + Quinone <=> Phenylpyruvate + Ammonia + Hydroquinone (R01374, EC 1.4.5.1). Catalysed by D-amino-acid dehydrogenase: AC731_015060, AC731_016105, AC731_018995.
- Phenylpyruvate <=> 2-Hydroxyphenylacetate. Phenylpyruvate + Oxygen <=> 2-Hydroxyphenylacetate + CO2 (R01372, EC 1.13.11.27). Catalysed by 4-hydroxyphenylpyruvate dioxygenase: AC731_016910.
- D-Phenylalanine <=> Phenylpyruvate. D-Phenylalanine + 2-Oxoglutarate <=> Phenylpyruvate + D-Glutamate (R01582, EC 2.6.1.21). Catalysed by D-alanine transaminase: AC731_013950.
- 2-Phenylacetamide <=> Phenylacetic acid. 2-Phenylacetamide + H2O <=> Phenylacetic acid + Ammonia (R02540, EC 3.5.1.4). Catalysed by amidase: AC731_008465, amiE (AC731_016300).
- Phenylacetic acid <=> Phenylacetaldehyde. Phenylacetaldehyde + NAD+ + H2O <=> Phenylacetic acid + NADH + H+ (R02536, EC 1.2.1.39). Catalysed by phenylacetaldehyde dehydrogenase: AC731_017195.
- 3-Fumarylpyruvate <=> Fumarate + Pyruvate. 3-Fumarylpyruvate + H2O <=> Fumarate + Pyruvate (R01085, EC 3.7.1.20). Catalysed by fumarylpyruvate hydrolase: AC731_007955.
- L-Phenylalanine <=> 2-Phenylacetamide. L-Phenylalanine + Oxygen <=> 2-Phenylacetamide + CO2 (R00698, EC 1.11.1.21). Catalysed by catalase-peroxidase: AC731_009635.
- (S)-4-Hydroxymandelate <=> 4-Hydroxyphenylglyoxylate. (S)-4-Hydroxymandelate + Oxygen <=> 4-Hydroxyphenylglyoxylate + Hydrogen peroxide (R06633, EC 1.1.3.46). Catalysed by 4-hydroxymandelate oxidase: AC731_012105.
- 4-Hydroxyphenylacetaldehyde <=> 4-Hydroxyphenylacetate. 4-Hydroxyphenylacetaldehyde + NAD+ + H2O <=> 4-Hydroxyphenylacetate + NADH + H+ (R02695, EC 1.2.1.39). Catalysed by phenylacetaldehyde dehydrogenase: AC731_017195.
- 4-Coumaryl alcohol <=> p-Hydroxyphenyl lignin (R04007, EC 1.11.1.21). Catalysed by catalase-peroxidase: AC731_009635.
- Coniferyl alcohol <=> Guaiacyl lignin (R02596, EC 1.11.1.21). Catalysed by catalase-peroxidase: AC731_009635.
- Sinapyl alcohol <=> Syringyl lignin (R03919, EC 1.11.1.21). Catalysed by catalase-peroxidase: AC731_009635.
- Itaconate <=> Itaconyl-CoA. ATP + Itaconate + CoA <=> ADP + Orthophosphate + Itaconyl-CoA (R02404, EC 6.2.1.5). Catalysed by succinyl-CoA synthetase alpha subunit: AC731_018155; succinyl-CoA synthetase beta subunit: sucC.
- D-Fructose 6-phosphate <=> D-Fructose 1,6-bisphosphate. Diphosphate + D-Fructose 6-phosphate <=> Orthophosphate + D-Fructose 1,6-bisphosphate (R00764, EC 2.7.1.90). Catalysed by ATP-dependent phosphofructokinase / diphosphate-dependent phosphofructokinase: AC731_007650.
- GTP <=> Guanosine 3'-diphosphate 5'-triphosphate. ATP + GTP <=> AMP + Guanosine 3'-diphosphate 5'-triphosphate (R00429, EC 2.7.6.5). Catalysed by GTP pyrophosphokinase: AC731_004545; GTP diphosphokinase / guanosine-3',5'-bis(diphosphate) 3'-diphosphatase: AC731_014940.
- Guanosine 3'-diphosphate 5'-triphosphate <=> Guanosine 3',5'-bis(diphosphate). Guanosine 3'-diphosphate 5'-triphosphate + H2O <=> Guanosine 3',5'-bis(diphosphate) + Orthophosphate (R03409, EC 3.6.1.11, 3.6.1.40). Catalysed by exopolyphosphatase / guanosine-5'-triphosphate,3'-diphosphate pyrophosphatase: AC731_004555.
- Guanosine 3',5'-bis(diphosphate) <=> GDP. Guanosine 3',5'-bis(diphosphate) + H2O <=> GDP + Diphosphate (R00336, EC 3.1.7.2). Catalysed by GTP diphosphokinase / guanosine-3',5'-bis(diphosphate) 3'-diphosphatase: AC731_014940.
- GDP <=> GTP. GTP + Pyruvate <=> GDP + Phosphoenolpyruvate (R00430, EC 2.7.1.40). Catalysed by pyruvate kinase: AC731_008445, AC731_010020.
- GTP <=> 3',5'-Cyclic GMP. GTP <=> 3',5'-Cyclic GMP + Diphosphate (R00434, EC 4.6.1.1). Catalysed by adenylate cyclase: AC731_012210.
- Guanine <=> GMP. GMP + Diphosphate <=> Guanine + 5-Phospho-alpha-D-ribose 1-diphosphate (R01229, EC 2.4.2.22, 2.4.2.8). Catalysed by hypoxanthine phosphoribosyltransferase: AC731_016480; xanthine phosphoribosyltransferase: AC731_003765.
- Xanthine <=> Xanthosine 5'-phosphate. Xanthosine 5'-phosphate + Diphosphate <=> Xanthine + 5-Phospho-alpha-D-ribose 1-diphosphate (R02142, EC 2.4.2.22, 2.4.2.8). Catalysed by hypoxanthine phosphoribosyltransferase: AC731_016480; xanthine phosphoribosyltransferase: AC731_003765.
- Xanthosine 5'-phosphate <=> Xanthosine. Xanthosine 5'-phosphate + H2O <=> Xanthosine + Orthophosphate (R02719, EC 3.1.3.5). Catalysed by 5'-nucleotidase: AC731_005465; 5'/3'-nucleotidase: AC731_000960.
- Xanthosine <=> Xanthine. Xanthosine + Orthophosphate <=> Xanthine + alpha-D-Ribose 1-phosphate (R02297, EC 2.4.2.1). Catalysed by purine/pyrimidine-nucleoside phosphorylase: AC731_003890.
- dGTP <=> dGMP. dGTP + H2O <=> dGMP + Diphosphate (R01855, EC 3.6.1.-). Catalysed by XTP/dITP diphosphohydrolase: AC731_014905.
- dGTP <=> Deoxyguanosine. dGTP + H2O <=> Deoxyguanosine + Triphosphate (R01856, EC 3.1.5.1). Catalysed by dGTPase: AC731_017580.
- Deoxyguanosine <=> dGMP. dGMP + H2O <=> Deoxyguanosine + Orthophosphate (R01968, EC 3.1.3.5). Catalysed by 5'-nucleotidase: AC731_005465; 5'/3'-nucleotidase: AC731_000960.
- Dihydrofolate <=> Folate. Dihydrofolate + NAD+ <=> Folate + NADH + H+ (R02235, EC 1.5.1.3). Catalysed by dihydrofolate reductase: AC731_010535.
- Folate <=> Tetrahydrofolate. Tetrahydrofolate + 2 NAD+ <=> Folate + 2 NADH + 2 H+ (R00937, EC 1.5.1.3). Catalysed by dihydrofolate reductase: AC731_010535.
- Tetrahydrofolate <=> 10-Formyltetrahydrofolate. 10-Formyltetrahydrofolate + H2O <=> Formate + Tetrahydrofolate (R00944, EC 3.5.1.10). Catalysed by formyltetrahydrofolate deformylase: AC731_015870.
- Tetrahydrofolate <=> 10-Formyltetrahydrofolate. L-Methionyl-tRNA + 10-Formyltetrahydrofolate <=> Tetrahydrofolate + N-Formylmethionyl-tRNA (R03940, EC 2.1.2.9). Catalysed by methionyl-tRNA formyltransferase: AC731_014570.
- Tetrahydrofolate <=> 5,10-Methenyltetrahydrofolate. 5'-Phosphoribosylglycinamide + 5,10-Methenyltetrahydrofolate + H2O <=> 5'-Phosphoribosyl-N-formylglycinamide + Tetrahydrofolate (R04326, EC 2.1.2.2). Catalysed by phosphoribosylglycinamide formyltransferase 1: AC731_009120.
- Folate <=> Tetrahydrofolate. Tetrahydrofolate + 2 NADP+ <=> Folate + 2 NADPH + 2 H+ (R00940, EC 1.5.1.3). Catalysed by dihydrofolate reductase: AC731_010535.
- Dihydrofolate <=> Folate. Dihydrofolate + NADP+ <=> Folate + NADPH + H+ (R02236, EC 1.5.1.3). Catalysed by dihydrofolate reductase: AC731_010535.
- L-Methionine <=> Methanethiol. O-Acetyl-L-homoserine + Methanethiol <=> L-Methionine + Acetate (R00651, EC 2.5.1.49). Catalysed by O-acetylhomoserine (thiol)-lyase: AC731_002875.
- Thiosulfate <=> Sulfite. Thiosulfate + Cyanide ion <=> Sulfite + Thiocyanate (R01931, EC 2.8.1.1). Catalysed by thiosulfate/3-mercaptopyruvate sulfurtransferase: AC731_015665.
- Sulfate <=> Adenylyl sulfate. ADP + Sulfate <=> Orthophosphate + Adenylyl sulfate (R00530, EC 2.7.7.5). Catalysed by sulfate adenylyltransferase (ADP) / ATP adenylyltransferase: AC731_003200, AC731_012360.
- Adenylyl sulfate <=> P1,P4-Bis(5'-adenosyl)tetraphosphate. Adenylyl sulfate + ATP <=> Sulfate + P1,P4-Bis(5'-adenosyl)tetraphosphate (R01618, EC 2.7.7.53). Catalysed by sulfate adenylyltransferase (ADP) / ATP adenylyltransferase: AC731_003200, AC731_012360.
- P1,P4-Bis(5'-adenosyl)tetraphosphate <=> ADP. P1,P4-Bis(5'-adenosyl)tetraphosphate + H2O <=> 2 ADP (R00125, EC 3.6.1.41). Catalysed by bis(5'-nucleosyl)-tetraphosphatase (symmetrical): AC731_018390.
- AMP <=> Adenine. AMP + H2O <=> Adenine + D-Ribose 5-phosphate (R00182, EC 3.2.2.4). Catalysed by AMP nucleosidase: AC731_014210.
- AMP <=> Adenosine. ATP + Adenosine <=> ADP + AMP (R00185, EC 2.7.1.20). Catalysed by adenosine kinase: AC731_018410.
- Adenosine <=> Adenine. Adenosine + Orthophosphate <=> Adenine + alpha-D-Ribose 1-phosphate (R01561, EC 2.4.2.1). Catalysed by purine-nucleoside/S-methyl-5'-thioadenosine phosphorylase / adenosine deaminase: AC731_000575; purine/pyrimidine-nucleoside phosphorylase: AC731_003890.
- P1,P4-Bis(5'-adenosyl)tetraphosphate <=> ADP. ADP + ATP <=> Orthophosphate + P1,P4-Bis(5'-adenosyl)tetraphosphate (R00126, EC 2.7.7.53). Catalysed by sulfate adenylyltransferase (ADP) / ATP adenylyltransferase: AC731_003200, AC731_012360.
- ATP <=> 3',5'-Cyclic AMP. ATP <=> 3',5'-Cyclic AMP + Diphosphate (R00089, EC 4.6.1.1). Catalysed by adenylate cyclase: AC731_012210.
